Model Exported from COBRA Toolbox (emilpaulitz/PCM): MetaCyc:Rubisco shunt
Organism: an organism or community that the file does not name
25 reactions and 17 genes.

- Adenosine 5-diphosphate + Phosphoenolpyruvate + H+, proton + 0.00453322 prot_G00370 + 0.00471191 prot_G00958 -> Adenosine 5-triphosphate + Pyruvate in the chloroplast. Pyr kinase (EC 2.7.1.40), encoded by ATSus_1_1G39000 and ATSus_1_3G32190.
- Adenosine 5-triphosphate + Ribulose 5-phosphate + 0.0168559 prot_G00255 -> Adenosine 5-diphosphate + H+, proton + Ribulose 1,5-bisphosphate in the chloroplast. Ru5P kinase (EC 2.7.1.19), encoded by ATSus_1_1G38620.
- Adenosine 5-diphosphate + Phosphoenolpyruvate + H+, proton + 0.00471191 prot_G00958 + 0.00459929 prot_G01349 -> Adenosine 5-triphosphate + Pyruvate in the chloroplast. Pyr kinase (EC 2.7.1.40), encoded by ATSus_1_3G32190 and ATSus_1_5G51710.
- 2 H+, proton + Xylulose 5-phosphate + Erythrose 4-phosphate + 0.173375 prot_G00508 -> D-Fructose 6-phosphate + Glyceraldehyde 3-phosphate in the chloroplast. D-Fructose 6-phosphate:D-glyceraldehyde-3-phosphate glycolaldehyde transferase (reversible) (EC 2.2.1.1), encoded by ATSus_1_2G44210.
- D-Fructose 6-phosphate + Glyceraldehyde 3-phosphate + 0.173375 prot_G00508 -> 2 H+, proton + Xylulose 5-phosphate + Erythrose 4-phosphate in the chloroplast. D-Fructose 6-phosphate:D-glyceraldehyde-3-phosphate glycolaldehyde transferase (EC 2.2.1.1), encoded by ATSus_1_2G44210.
- 2 H+, proton + Xylulose 5-phosphate + Erythrose 4-phosphate + 0.173354 prot_G00853 -> D-Fructose 6-phosphate + Glyceraldehyde 3-phosphate in the chloroplast. D-Fructose 6-phosphate:D-glyceraldehyde-3-phosphate glycolaldehyde transferase (reversible) (EC 2.2.1.1), encoded by ATSus_1_3G56090.
- D-Fructose 6-phosphate + Glyceraldehyde 3-phosphate + 0.173354 prot_G00853 -> 2 H+, proton + Xylulose 5-phosphate + Erythrose 4-phosphate in the chloroplast. D-Fructose 6-phosphate:D-glyceraldehyde-3-phosphate glycolaldehyde transferase (EC 2.2.1.1), encoded by ATSus_1_3G56090.
- 2 H+, proton + Glyceraldehyde 3-phosphate + Sedoheptulose 7-phosphate + 0.850897 prot_G01241 -> D-Fructose 6-phosphate + Erythrose 4-phosphate in the chloroplast. sedoheptulose-7-phosphate:D-glyceraldehyde-3-phosphate glyceronetransferase (EC 2.2.1.2), encoded by ATSus_1_5G21180.
- D-Fructose 6-phosphate + Erythrose 4-phosphate + 0.496039 prot_G01241 -> 2 H+, proton + Glyceraldehyde 3-phosphate + Sedoheptulose 7-phosphate in the chloroplast. sedoheptulose-7-phosphate:D-glyceraldehyde-3-phosphate glyceronetransferase (reversible) (EC 2.2.1.2), encoded by ATSus_1_5G21180.
- Xylulose 5-phosphate + 0.000975235 prot_G01267 -> Ribulose 5-phosphate in the chloroplast. D-Ribulose-5-phosphate 3-epimerase (reversible) (EC 5.1.3.1), encoded by ATSus_1_5G60010.
- Ribulose 5-phosphate + 0.000975235 prot_G01267 -> Xylulose 5-phosphate in the chloroplast. D-Ribulose-5-phosphate 3-epimerase (EC 5.1.3.1), encoded by ATSus_1_5G60010.
- H2O, water + Ribulose 1,5-bisphosphate + CO2, carbon dioxide + 1.14905 prot_G00096 + 3.0458 prot_G01639 -> 2 H+, proton + 2 3-Phosphoglycerate + rubisco carboxylation/oxygenation constraint in the chloroplast. RuBisCO (EC 4.1.1.39), encoded by ATSus_1_CG10230 and ATSus_1_1G59450.
- 3-Phosphoglycerate + 0.0163868 prot_G00107 -> 2-Phosphoglycerate in the chloroplast. D-phosphoglycerate 2,3-phosphomutase (reversible) (EC 5.4.2.11, 5.4.2.12), encoded by ATSus_1_1G30610.
- 2-Phosphoglycerate + 0.0517645 prot_G00308 -> H2O, water + Phosphoenolpyruvate in the chloroplast. 2-phospho-D-glycerate hydro-lyase (phosphoenolpyruvate-forming) (EC 4.2.1.11), encoded by ATSus_1_1G65900.
- H2O, water + Phosphoenolpyruvate + 0.349452 prot_G00308 -> 2-Phosphoglycerate in the chloroplast. 2-phospho-D-glycerate hydro-lyase (phosphoenolpyruvate-forming) (reversible) (EC 4.2.1.11), encoded by ATSus_1_1G65900.
- 2-Phosphoglycerate + 0.00271406 prot_G00107 -> 3-Phosphoglycerate in the chloroplast. D-phosphoglycerate 2,3-phosphomutase (EC 5.4.2.11, 5.4.2.12), encoded by ATSus_1_1G30610.
- 3-Phosphoglycerate + 0.016358 prot_G00202 -> 2-Phosphoglycerate in the chloroplast. D-phosphoglycerate 2,3-phosphomutase (reversible) (EC 5.4.2.11, 5.4.2.12), encoded by ATSus_1_1G69800.
- 2-Phosphoglycerate + 0.00270929 prot_G00202 -> 3-Phosphoglycerate in the chloroplast. D-phosphoglycerate 2,3-phosphomutase (EC 5.4.2.11, 5.4.2.12), encoded by ATSus_1_1G69800.
- H2O, water + Ribulose 1,5-bisphosphate + CO2, carbon dioxide + 1.14905 prot_G00096 + 3.0458 prot_G01578 -> 2 H+, proton + 2 3-Phosphoglycerate + rubisco carboxylation/oxygenation constraint in the chloroplast. RuBisCO (EC 4.1.1.39), encoded by ATSus_1_CG10320 and ATSus_1_1G59450.
- H2O, water + Ribulose 1,5-bisphosphate + CO2, carbon dioxide + 1.15244 prot_G01400 + 3.0458 prot_G01639 -> 2 H+, proton + 2 3-Phosphoglycerate + rubisco carboxylation/oxygenation constraint in the chloroplast. RuBisCO (EC 4.1.1.39), encoded by ATSus_1_CG10230 and ATSus_1_5G37940.
- H2O, water + Ribulose 1,5-bisphosphate + CO2, carbon dioxide + 1.15461 prot_G01255 + 3.0458 prot_G01639 -> 2 H+, proton + 2 3-Phosphoglycerate + rubisco carboxylation/oxygenation constraint in the chloroplast. RuBisCO (EC 4.1.1.39), encoded by ATSus_1_CG10230 and ATSus_1_5G37950.
- H2O, water + Ribulose 1,5-bisphosphate + CO2, carbon dioxide + 1.14932 prot_G01570 + 3.0458 prot_G01639 -> 2 H+, proton + 2 3-Phosphoglycerate + rubisco carboxylation/oxygenation constraint in the chloroplast. RuBisCO (EC 4.1.1.39), encoded by ATSus_1_CG10230 and ATSus_1_5G37960.
- H2O, water + Ribulose 1,5-bisphosphate + CO2, carbon dioxide + 1.15244 prot_G01400 + 3.0458 prot_G01578 -> 2 H+, proton + 2 3-Phosphoglycerate + rubisco carboxylation/oxygenation constraint in the chloroplast. RuBisCO (EC 4.1.1.39), encoded by ATSus_1_CG10320 and ATSus_1_5G37940.
- H2O, water + Ribulose 1,5-bisphosphate + CO2, carbon dioxide + 1.15461 prot_G01255 + 3.0458 prot_G01578 -> 2 H+, proton + 2 3-Phosphoglycerate + rubisco carboxylation/oxygenation constraint in the chloroplast. RuBisCO (EC 4.1.1.39), encoded by ATSus_1_CG10320 and ATSus_1_5G37950.
- H2O, water + Ribulose 1,5-bisphosphate + CO2, carbon dioxide + 1.14932 prot_G01570 + 3.0458 prot_G01578 -> 2 H+, proton + 2 3-Phosphoglycerate + rubisco carboxylation/oxygenation constraint in the chloroplast. RuBisCO (EC 4.1.1.39), encoded by ATSus_1_CG10320 and ATSus_1_5G37960.

Genes: ATSus_1_1G39000, ATSus_1_3G32190, ATSus_1_5G51710, ATSus_1_1G65900, ATSus_1_2G44210, ATSus_1_3G56090, ATSus_1_1G30610, ATSus_1_1G69800, ATSus_1_5G60010, ATSus_1_5G21180, ATSus_1_CG10230, ATSus_1_1G59450, ATSus_1_CG10320, ATSus_1_5G37940, ATSus_1_5G37950, ATSus_1_5G37960, ATSus_1_1G38620